Path2Models BMID000000140602: Glycosaminoglycan degradation
Organism: Burkholderia gladioli (strain BSR3)
2 reactions and 2 genes.
The model assigns no subsystems; reactions are grouped by the KEGG pathway of their KEGG reaction, so a group may be only a fragment of its pathway. Arrows are two-way because the pipeline did not curate directions.

reaction | equation | compartment | EC | gene rule | PMID
MNXR17571_i: R07809_c | H2O + MNXM9280 ⇌ N-acetyl-D-galactosamine + MNXM9325 | intracellular | 3.2.1.52 | bgla_1g08220 or bgla_2g06010 | -
MNXR17572_i: R07810_c | H2O + MNXM7904 ⇌ N-acetyl-D-galactosamine + MNXM9325 | intracellular | 3.2.1.52 | bgla_1g08220 or bgla_2g06010 | -

Genes: bgla_1g08220, bgla_2g06010